Cardiolipin Biosynthesis CL(18:2(9Z,12Z)/20:5(5Z,8Z,11Z,14Z,17Z)/14:0/22:5(4Z,7Z,10Z,13Z,16Z)) (SMP0218310)

Organism: Homo sapiens
Category: Metabolite Pathway / Metabolic

Description:
Cardiolipin (CL) is an important component of the inner mitochondrial membrane where it constitutes about 20% of the total lipid composition. It is essential for the optimal function of numerous enzymes that are involved in mitochondrial energy metabolism (Wikipedia). Cardiolipin biosynthesis occurs mainly in the mitochondria, but there also exists an alternative synthesis route for CDP-diacylglycerol that takes place in the endoplasmic reticulum. This second route may supplement this pathway. All membrane-localized enzymes are coloured dark green in the image. First, dihydroxyacetone phosphate (or glycerone phosphate) from glycolysis is used by the cytosolic enzyme glycerol-3-phosphate dehydrogenase [NAD(+)] to synthesize sn-glycerol 3-phosphate. Second, the mitochondrial outer membrane enzyme glycerol-3-phosphate acyltransferase esterifies an acyl-group to the sn-1 position of sn-glycerol 3-phosphate to form 1-acyl-sn-glycerol 3-phosphate (lysophosphatidic acid or LPA). Third, the enzyme 1-acyl-sn-glycerol-3-phosphate acyltransferase converts LPA into phosphatidic acid (PA or 1,2-diacyl-sn-glycerol 3-phosphate) by esterifying an acyl-group to the sn-2 position of the glycerol backbone. PA is then transferred to the inner mitochondrial membrane to continue cardiolipin synthesis. Fourth, magnesium-dependent phosphatidate cytidylyltransferase catalyzes the conversion of PA into CDP-diacylglycerol. Fifth, CDP-diacylglycerol--glycerol-3-phosphate 3-phosphatidyltransferase synthesizes phosphatidylglycerophosphate (PGP). Sixth, phosphatidylglycerophosphatase and protein-tyrosine phosphatase dephosphorylates PGP to form phosphatidylglycerol (PG). Last, cardiolipin synthase catalyzes the synthesis of cardiolipin by transferring a phosphatidyl group from a second CDP-diacylglycerol to PG. It requires a divalent metal cation cofactor.

References:
PMID 16678169, PMID 21173190, PMID 22409430, PMID 16460752, PMID 24549054, PMID 7772607, PMID 14702039, PMID 17974005